1262695.0 (lanl/friendlyNets): Fatty acid biosynthesis
Organism: Alistipes sp. CAG:435
25 reactions and 14 genes.
The model file names no subsystems; reactions are grouped by the subsystem or pathway that their identifiers have in BiGG, VMH, KEGG or MetaCyc, so a group may be only a fragment of its pathway.

- (R)-3-Hydroxyoctanoyl-[acyl-carrier protein] <=> (2E)-Octenoyl-[acp] + H2O in the cytosol. (3R)-3-Hydroxybutanoyl-[acyl-carrier-protein] hydro-lyase (EC 2.3.1.85, 2.3.1.86, 4.2.1.58), encoded by CDD18981.1.
- (R)-3-Hydroxybutanoyl-[acyl-carrier protein] <=> But-2-enoyl-[acyl-carrier protein] + H2O in the cytosol. (3R)-3-Hydroxybutanoyl-[acyl-carrier-protein] hydro-lyase (EC 4.2.1.58), encoded by CDD18981.1.
- hexadecanoyl-acp + CoA + H+ <=> Palmitoyl-CoA + ACP in the cytosol. [Acyl-carrier-protein] acetyltransferase, encoded by CDD15342.1.
- Malonyl-CoA + H+ + ACP <=> CoA + Malonyl-acyl-carrierprotein- in the cytosol. Malonyl-CoA:[acyl-carrier-protein] S-malonyltransferase (EC 2.3.1.39, 2.3.1.85, 2.3.1.86), encoded by CDD15342.1 or CDD18000.1 or CDD19879.1.
- Butyryl-ACP + Malonyl-acyl-carrierprotein- => 3-Oxohexanoyl-[acp] + CO2 + ACP in the cytosol. butyryl-[acyl-carrier protein]:malonyl-[acyl-carrier-protein] C-acyltransferase (decarboxylating) (EC 2.3.1.179, 2.3.1.180, 2.3.1.41), encoded by CDD17972.1 or CDD17998.1 or CDD18004.1 or CDD18980.1.
- D-3-Hydroxyhexanoyl-[acp] + NADP <=> NADPH + 3-Oxohexanoyl-[acp] in the cytosol. (3R)-3-Hydroxyhexanoyl-[acyl-carrier-protein]:NADP+ oxidoreductase (EC 1.1.1.100, 2.3.1.85, 2.3.1.86), encoded by CDD19483.1.
- Acetyl-CoA + ACP <=> CoA + Acetyl-ACP in the cytosol. acetyl-CoA:[acyl-carrier-protein] S-acetyltransferase (EC 2.3.1.179, 2.3.1.180, 2.3.1.38), encoded by CDD18000.1 or CDD19879.1.
- Acetyl-ACP + Malonyl-acyl-carrierprotein- => CO2 + Acetoacetyl-ACP + ACP in the cytosol. Acyl-[acyl-carrier-protein]:malonyl-[acyl-carrier-protein] C-acyltransferase (decarboxylating) (EC 2.3.1.179, 2.3.1.180, 2.3.1.41), encoded by CDD17972.1 or CDD17998.1 or CDD18004.1 or CDD18980.1.
- NADP + (R)-3-Hydroxybutanoyl-[acyl-carrier protein] <=> NADPH + Acetoacetyl-ACP in the cytosol. (3R)-3-Hydroxybutanoyl-[acyl-carrier protein]:NADP+ oxidoreductase (EC 1.1.1.100, 2.3.1.85, 2.3.1.86), encoded by CDD19483.1.
- Hexanoyl-ACP + H+ + Malonyl-acyl-carrierprotein- => 3-oxooctanoyl-acp + CO2 + ACP in the cytosol. hexanoyl-[acyl-carrier protein]:malonyl-[acyl-carrier-protein] C-acyltransferase (decarboxylating) (EC 2.3.1.179, 2.3.1.180, 2.3.1.41), encoded by CDD17972.1 or CDD17998.1 or CDD18004.1 or CDD18980.1.
- NADP + (R)-3-Hydroxyoctanoyl-[acyl-carrier protein] <=> NADPH + H+ + 3-oxooctanoyl-acp in the cytosol. (3R)-3-Hydroxyoctanoyl-[acyl-carrier-protein]:NADP+ oxidoreductase (EC 1.1.1.100, 2.3.1.85, 2.3.1.86), encoded by CDD19483.1.
- Acetyl-CoA + Malonyl-acyl-carrierprotein- => Acetoacetyl-ACP + CoA + CO2 in the cytosol. FabH (EC 2.3.1.180), encoded by CDD18978.1.
- Decanoyl-ACP + Malonyl-acyl-carrierprotein- => 3-oxododecanoyl-acp + CO2 + ACP in the cytosol. Decanoyl-[acyl-carrier protein]:malonyl-[acyl-carrier-protein] C-acyltransferase (decarboxylating) (EC 2.3.1.179, 2.3.1.180, 2.3.1.41), encoded by CDD17972.1 or CDD17998.1 or CDD18004.1 or CDD18980.1.
- D-3-Hydroxydodecanoyl-[acp] + NADP <=> NADPH + 3-oxododecanoyl-acp in the cytosol. (3R)-3-Hydroxydodecanoyl-[acyl-carrier-protein]:NADP+ oxidoreductase (EC 1.1.1.100, 2.3.1.85, 2.3.1.86), encoded by CDD19483.1.
- Dodecanoyl-ACP + Malonyl-acyl-carrierprotein- => 3-oxotetradecanoyl-acp + CO2 + ACP in the cytosol. dodecanoyl-[acyl-carrier-protein]:malonyl-[acyl-carrier-protein] C-acyltransferase (decarboxylating) (EC 2.3.1.179, 2.3.1.180, 2.3.1.41), encoded by CDD17972.1 or CDD17998.1 or CDD18004.1 or CDD18980.1.
- NADP + HMA <=> NADPH + 3-oxotetradecanoyl-acp in the cytosol. (3R)-3-Hydroxytetradecanoyl-[acyl-carrier-protein]:NADP+ oxidoreductase (EC 1.1.1.100, 2.3.1.85, 2.3.1.86), encoded by CDD19483.1.
- Myristoyl-ACP + Malonyl-acyl-carrierprotein- => CO2 + 3-oxohexadecanoyl-acp + ACP in the cytosol. Tetradecanoyl-[acyl-carrier protein]:malonyl-[acyl-carrier-protein] C-acyltransferase (decarboxylating) (EC 2.3.1.179, 2.3.1.180, 2.3.1.41), encoded by CDD17972.1 or CDD17998.1 or CDD18004.1 or CDD18980.1.
- R-3-hydroxypalmitoyl-acyl-carrierprotein- + NADP <=> 3-oxohexadecanoyl-acp + NADPH in the cytosol. (3R)-3-Hydroxypalmitoyl-[acyl-carrier-protein]:NADP+ oxidoreductase (EC 1.1.1.100, 2.3.1.85, 2.3.1.86), encoded by CDD19483.1.
- Octanoyl-ACP + Malonyl-acyl-carrierprotein- => CO2 + 3-oxodecanoyl-acp + ACP in the cytosol. Octanoyl-[acyl-carrier protein]:malonyl-[acyl-carrier-protein] C-acyltransferase (decarboxylating) (EC 2.3.1.179, 2.3.1.180, 2.3.1.41), encoded by CDD17972.1 or CDD17998.1 or CDD18004.1 or CDD18980.1.
- (R)-3-Hydroxydecanoyl-[acyl-carrier protein] + NADP <=> 3-oxodecanoyl-acp + NADPH + H+ in the cytosol. (3R)-3-Hydroxydecanoyl-[acyl-carrier-protein]:NADP+ oxidoreductase (EC 1.1.1.100, 2.3.1.85, 2.3.1.86), encoded by CDD19483.1.
- D-3-Hydroxyhexanoyl-[acp] <=> (2E)-Hexenoyl-[acp] + H2O in the cytosol. (3R)-3-Hydroxybutanoyl-[acyl-carrier-protein] hydro-lyase (EC 2.3.1.85, 2.3.1.86, 4.2.1.58), encoded by CDD18981.1.
- ATP + CoA + Palmitate => PPi + AMP + H+ + Palmitoyl-CoA in the cytosol. Palmitate:CoA ligase (AMP-forming) (EC 6.2.1.3), encoded by CDD19545.1 or CDD15312.1 or CDD16815.1 or CDD16491.1.
- D-3-Hydroxydodecanoyl-[acp] <=> (2E)-Dodecenoyl-[acp] + H2O in the cytosol. (3R)-3-Hydroxybutanoyl-[acyl-carrier-protein] hydro-lyase (EC 2.3.1.85, 2.3.1.86, 4.2.1.58), encoded by CDD18981.1.
- R-3-hydroxypalmitoyl-acyl-carrierprotein- <=> (2E)-Hexadecenoyl-[acp] + H2O in the cytosol. (3R)-3-Hydroxypalmitoyl-[acyl-carrier-protein] hydro-lyase (EC 2.3.1.85, 2.3.1.86, 4.2.1.61), encoded by CDD18981.1.
- ATP + Acetyl-CoA + H2CO3 => ADP + Phosphate + H+ + Malonyl-CoA in the cytosol. Acetyl-CoA:carbon-dioxide ligase (ADP-forming) (EC 6.4.1.2), no gene assigned.

Genes: CDD18981.1, CDD17972.1, CDD17998.1, CDD18004.1, CDD18980.1, CDD18978.1, CDD15342.1, CDD19483.1, CDD18000.1, CDD19879.1, CDD19545.1, CDD15312.1, CDD16815.1, CDD16491.1